Heme Biosynthesis in Homo sapiens
Subsystem of Generic genome-scale metabolic model of Homo sapiens (vttresearch/Comp2GPR), a genome-scale metabolic model of Homo sapiens. It holds 6 reactions and 5 genes.
The model file names no subsystems; reactions are grouped by the subsystem or pathway that their identifiers have in BiGG, VMH, KEGG or MetaCyc, so a group may be only a fragment of its pathway.

1. transport of 5-aminolevulinate (cytosol to mitochondria) (MAR04743)
   5-aminolevulinate [cytosol] <=> 5-aminolevulinate [mitochondria]
   Rhea 64819, 64816; MetaNetX MNXR95062

2. transport of protoporphyrinogen IX (cytosol to mitochondria) (MAR04754)
   protoporphyrinogen IX [cytosol] => protoporphyrinogen IX [mitochondria]
   Rhea 27649, 27646; MetaNetX MNXR103127

3. Protoporphyrinogen Oxidase, Mitochondrial (MAR01643), EC 1.3.3.4
   3 O2 + 2 protoporphyrinogen IX => 6 H2O + 2 protoporphyrin  (mitochondria)
   Genes: PPOX
   Evidence: PMID 8771201
   MetaNetX MNXR103128

4. Ferrochelatase, Mitochondrial (MAR01044), EC 4.98.1.1
   Fe2+ + protoporphyrin => 2 H+ + heme  (mitochondria)
   Genes: ABCB7 and FECH and ABCB10
   Evidence: PMID 7983009, 11175906, 11215517, 11853551, 11947230, 1624416, 182145, 2310748, 3196293, 3702737, 406931, 6425295, 7309736, 8818224, 9712849, 9808757
   Rhea 22586, 22584; KEGG R00310; MetaNetX MNXR99471

5. protoporphyrinogen-IX:oxygen oxidoreductase (MAR04755), EC 1.3.3.4
   3 O2 + protoporphyrinogen IX => 3 H2O2 + protoporphyrin  (mitochondria)
   Genes: PPOX
   Evidence: PMID 14535846, 16621625, 9578577
   Rhea 25576; KEGG R03222; MetaNetX MNXR103128, MNXR103132

6. cytochrome b reductase (ascorbate) (MAR06395), EC 1.-.-.-
   ascorbate + 2 Fe3+ => dehydroascorbic acid + 2 Fe2+ + 2 H+  (extracellular)
   Genes: CYBRD1
   MetaNetX MNXR99523